A KEGG organism pathway
Organism: Pandoraea thiooxydans (Prokaryotes > Bacteria > Betaproteobacteria > Pandoraea)
Projected from a reference pathway through KEGG orthologs, so not all of it need apply to this organism.

[Reaction sequence 1]
(1) Acetyl-[acyl-carrier protein] + Malonyl-[acyl-carrier protein] => Acetoacetyl-[acp]. Acetyl-[acyl-carrier protein] + Malonyl-[acyl-carrier protein] <=> Acetoacetyl-[acp] + CO2 + Acyl-carrier protein (R04355, EC 2.3.1.179, 2.3.1.41). Catalysed by 3-oxoacyl-[acyl-carrier-protein] synthase I: ABW99_06390; 3-oxoacyl-[acyl-carrier-protein] synthase II: ABW99_12740.
(2) Acetoacetyl-[acp] => (3R)-3-Hydroxybutanoyl-[acyl-carrier protein]. (3R)-3-Hydroxybutanoyl-[acyl-carrier protein] + NADP+ <=> Acetoacetyl-[acp] + NADPH + H+ (R04533, EC 1.1.1.100). Catalysed by 3-oxoacyl-[acyl-carrier protein] reductase: ABW99_01190, fabG (ABW99_02020), ABW99_06405, ABW99_06535, ABW99_09590, fabG (ABW99_12750), ABW99_17010.
(3) (3R)-3-Hydroxybutanoyl-[acyl-carrier protein] => But-2-enoyl-[acyl-carrier protein]. (3R)-3-Hydroxybutanoyl-[acyl-carrier protein] <=> But-2-enoyl-[acyl-carrier protein] + H2O (R04428, EC 4.2.1.59). Catalysed by 3-hydroxyacyl-[acyl-carrier-protein] dehydratase: ABW99_06385, ABW99_08300.
(4) But-2-enoyl-[acyl-carrier protein] => Butyryl-[acp]. Butyryl-[acp] + NAD+ <=> But-2-enoyl-[acyl-carrier protein] + NADH + H+ (R04429, EC 1.3.1.9). Catalysed by enoyl-[acyl-carrier protein] reductase I: ABW99_09925. Alternatively: Butyryl-[acp] + NADP+ <=> But-2-enoyl-[acyl-carrier protein] + NADPH + H+ (R04430, EC 1.3.1.10). Catalysed by enoyl-[acyl-carrier protein] reductase I: ABW99_09925.
(5) Butyryl-[acp] + Malonyl-[acyl-carrier protein] => 3-Oxohexanoyl-[acp]. Butyryl-[acp] + Malonyl-[acyl-carrier protein] <=> 3-Oxohexanoyl-[acp] + CO2 + Acyl-carrier protein (R04952, EC 2.3.1.179, 2.3.1.41). Catalysed by 3-oxoacyl-[acyl-carrier-protein] synthase I: ABW99_06390; 3-oxoacyl-[acyl-carrier-protein] synthase II: ABW99_12740.
(6) 3-Oxohexanoyl-[acp] => (3R)-3-Hydroxyhexanoyl-[acyl-carrier protein]. (3R)-3-Hydroxyhexanoyl-[acyl-carrier protein] + NADP+ <=> 3-Oxohexanoyl-[acp] + NADPH + H+ (R04953, EC 1.1.1.100). Catalysed by 3-oxoacyl-[acyl-carrier protein] reductase: ABW99_01190, fabG, ABW99_06405, ABW99_06535, ABW99_09590, ABW99_17010.
(7) (3R)-3-Hydroxyhexanoyl-[acyl-carrier protein] => trans-Hex-2-enoyl-[acp]. (3R)-3-Hydroxyhexanoyl-[acyl-carrier protein] <=> trans-Hex-2-enoyl-[acp] + H2O (R04954, EC 4.2.1.59). Catalysed by 3-hydroxyacyl-[acyl-carrier-protein] dehydratase: ABW99_06385, ABW99_08300.
(8) trans-Hex-2-enoyl-[acp] => Hexanoyl-[acp]. Hexanoyl-[acp] + NAD+ <=> trans-Hex-2-enoyl-[acp] + NADH + H+ (R04955, EC 1.3.1.9). Catalysed by enoyl-[acyl-carrier protein] reductase I: ABW99_09925. Alternatively: Hexanoyl-[acp] + NADP+ <=> trans-Hex-2-enoyl-[acp] + NADPH + H+ (R04956, EC 1.3.1.10). Catalysed by enoyl-[acyl-carrier protein] reductase I: ABW99_09925.
(9) Hexanoyl-[acp] + Malonyl-[acyl-carrier protein] => 3-Oxooctanoyl-[acp]. Hexanoyl-[acp] + Malonyl-[acyl-carrier protein] <=> 3-Oxooctanoyl-[acp] + CO2 + Acyl-carrier protein (R04957, EC 2.3.1.179, 2.3.1.41). Catalysed by 3-oxoacyl-[acyl-carrier-protein] synthase I: ABW99_06390; 3-oxoacyl-[acyl-carrier-protein] synthase II: ABW99_12740.
(10) 3-Oxooctanoyl-[acp] => (3R)-3-Hydroxyoctanoyl-[acyl-carrier protein]. (3R)-3-Hydroxyoctanoyl-[acyl-carrier protein] + NADP+ <=> 3-Oxooctanoyl-[acp] + NADPH + H+ (R04536, EC 1.1.1.100). Catalysed by 3-oxoacyl-[acyl-carrier protein] reductase: ABW99_01190, fabG, ABW99_06405, ABW99_06535, ABW99_09590, ABW99_17010.
(11) (3R)-3-Hydroxyoctanoyl-[acyl-carrier protein] => trans-Oct-2-enoyl-[acp]. (3R)-3-Hydroxyoctanoyl-[acyl-carrier protein] <=> trans-Oct-2-enoyl-[acp] + H2O (R04537, EC 4.2.1.59). Catalysed by 3-hydroxyacyl-[acyl-carrier-protein] dehydratase: ABW99_06385, ABW99_08300.
(12) trans-Oct-2-enoyl-[acp] => Octanoyl-[acp]. Octanoyl-[acp] + NAD+ <=> trans-Oct-2-enoyl-[acp] + NADH + H+ (R04958, EC 1.3.1.9). Catalysed by enoyl-[acyl-carrier protein] reductase I: ABW99_09925. Alternatively: Octanoyl-[acp] + NADP+ <=> trans-Oct-2-enoyl-[acp] + NADPH + H+ (R04959, EC 1.3.1.10). Catalysed by enoyl-[acyl-carrier protein] reductase I: ABW99_09925.
(13) Octanoyl-[acp] + Malonyl-[acyl-carrier protein] => 3-Oxodecanoyl-[acp]. Octanoyl-[acp] + Malonyl-[acyl-carrier protein] <=> 3-Oxodecanoyl-[acp] + CO2 + Acyl-carrier protein (R04960, EC 2.3.1.179, 2.3.1.41). Catalysed by 3-oxoacyl-[acyl-carrier-protein] synthase I: ABW99_06390; 3-oxoacyl-[acyl-carrier-protein] synthase II: ABW99_12740.
(14) 3-Oxodecanoyl-[acp] => (3R)-3-Hydroxydecanoyl-[acyl-carrier protein]. (3R)-3-Hydroxydecanoyl-[acyl-carrier protein] + NADP+ <=> 3-Oxodecanoyl-[acp] + NADPH (R04534, EC 1.1.1.100). Catalysed by 3-oxoacyl-[acyl-carrier protein] reductase: ABW99_01190, fabG, ABW99_06405, ABW99_06535, ABW99_09590, ABW99_17010.
(15) (3R)-3-Hydroxydecanoyl-[acyl-carrier protein] => trans-Dec-2-enoyl-[acp]. (3R)-3-Hydroxydecanoyl-[acyl-carrier protein] <=> trans-Dec-2-enoyl-[acp] + H2O (R04535, EC 4.2.1.59). Catalysed by 3-hydroxyacyl-[acyl-carrier-protein] dehydratase: ABW99_06385, ABW99_08300.
(16) trans-Dec-2-enoyl-[acp] => Decanoyl-[acp]. Decanoyl-[acp] + NAD+ <=> trans-Dec-2-enoyl-[acp] + NADH + H+ (R04961, EC 1.3.1.9). Catalysed by enoyl-[acyl-carrier protein] reductase I: ABW99_09925. Alternatively: Decanoyl-[acp] + NADP+ <=> trans-Dec-2-enoyl-[acp] + NADPH + H+ (R04962, EC 1.3.1.10). Catalysed by enoyl-[acyl-carrier protein] reductase I: ABW99_09925.
(17) Decanoyl-[acp] + Malonyl-[acyl-carrier protein] => 3-Oxododecanoyl-[acp]. Decanoyl-[acp] + Malonyl-[acyl-carrier protein] <=> 3-Oxododecanoyl-[acp] + CO2 + Acyl-carrier protein (R04963, EC 2.3.1.179, 2.3.1.41). Catalysed by 3-oxoacyl-[acyl-carrier-protein] synthase I: ABW99_06390; 3-oxoacyl-[acyl-carrier-protein] synthase II: ABW99_12740.
(18) 3-Oxododecanoyl-[acp] => (3R)-3-Hydroxydodecanoyl-[acyl-carrier protein]. (3R)-3-Hydroxydodecanoyl-[acyl-carrier protein] + NADP+ <=> 3-Oxododecanoyl-[acp] + NADPH + H+ (R04964, EC 1.1.1.100). Catalysed by 3-oxoacyl-[acyl-carrier protein] reductase: ABW99_01190, fabG, ABW99_06405, ABW99_06535, ABW99_09590, ABW99_17010.
(19) (3R)-3-Hydroxydodecanoyl-[acyl-carrier protein] => trans-Dodec-2-enoyl-[acp]. (3R)-3-Hydroxydodecanoyl-[acyl-carrier protein] <=> trans-Dodec-2-enoyl-[acp] + H2O (R04965, EC 4.2.1.59). Catalysed by 3-hydroxyacyl-[acyl-carrier-protein] dehydratase: ABW99_06385, ABW99_08300.
(20) trans-Dodec-2-enoyl-[acp] => Dodecanoyl-[acyl-carrier protein]. Dodecanoyl-[acyl-carrier protein] + NAD+ <=> trans-Dodec-2-enoyl-[acp] + NADH + H+ (R04724, EC 1.3.1.9). Catalysed by enoyl-[acyl-carrier protein] reductase I: ABW99_09925. Alternatively: Dodecanoyl-[acyl-carrier protein] + NADP+ <=> trans-Dodec-2-enoyl-[acp] + NADPH + H+ (R04725, EC 1.3.1.10). Catalysed by enoyl-[acyl-carrier protein] reductase I: ABW99_09925.
(21) Dodecanoyl-[acyl-carrier protein] + Malonyl-[acyl-carrier protein] => 3-Oxotetradecanoyl-[acp]. Dodecanoyl-[acyl-carrier protein] + Malonyl-[acyl-carrier protein] <=> 3-Oxotetradecanoyl-[acp] + CO2 + Acyl-carrier protein (R04726, EC 2.3.1.179, 2.3.1.41). Catalysed by 3-oxoacyl-[acyl-carrier-protein] synthase I: ABW99_06390; 3-oxoacyl-[acyl-carrier-protein] synthase II: ABW99_12740.
(22) 3-Oxotetradecanoyl-[acp] => (3R)-3-Hydroxytetradecanoyl-[acyl-carrier protein]. (3R)-3-Hydroxytetradecanoyl-[acyl-carrier protein] + NADP+ <=> 3-Oxotetradecanoyl-[acp] + NADPH + H+ (R04566, EC 1.1.1.100). Catalysed by 3-oxoacyl-[acyl-carrier protein] reductase: ABW99_01190, fabG, ABW99_06405, ABW99_06535, ABW99_09590, ABW99_17010.
(23) (3R)-3-Hydroxytetradecanoyl-[acyl-carrier protein] => trans-Tetradec-2-enoyl-[acp]. (3R)-3-Hydroxytetradecanoyl-[acyl-carrier protein] <=> trans-Tetradec-2-enoyl-[acp] + H2O (R04568, EC 4.2.1.59). Catalysed by 3-hydroxyacyl-[acyl-carrier-protein] dehydratase: ABW99_06385, ABW99_08300.
(24) trans-Tetradec-2-enoyl-[acp] => Tetradecanoyl-[acp]. Tetradecanoyl-[acp] + NAD+ <=> trans-Tetradec-2-enoyl-[acp] + NADH + H+ (R04966, EC 1.3.1.9). Catalysed by enoyl-[acyl-carrier protein] reductase I: ABW99_09925. Alternatively: Tetradecanoyl-[acp] + NADP+ <=> trans-Tetradec-2-enoyl-[acp] + NADPH + H+ (R04967, EC 1.3.1.10). Catalysed by enoyl-[acyl-carrier protein] reductase I: ABW99_09925.
(25) Tetradecanoyl-[acp] + Malonyl-[acyl-carrier protein] => 3-Oxohexadecanoyl-[acp]. Tetradecanoyl-[acp] + Malonyl-[acyl-carrier protein] <=> 3-Oxohexadecanoyl-[acp] + CO2 + Acyl-carrier protein (R04968, EC 2.3.1.179, 2.3.1.41). Catalysed by 3-oxoacyl-[acyl-carrier-protein] synthase I: ABW99_06390; 3-oxoacyl-[acyl-carrier-protein] synthase II: ABW99_12740.
(26) 3-Oxohexadecanoyl-[acp] => (3R)-3-Hydroxypalmitoyl-[acyl-carrier protein]. (3R)-3-Hydroxypalmitoyl-[acyl-carrier protein] + NADP+ <=> 3-Oxohexadecanoyl-[acp] + NADPH + H+ (R04543, EC 1.1.1.100). Catalysed by 3-oxoacyl-[acyl-carrier protein] reductase: ABW99_01190, fabG, ABW99_06405, ABW99_06535, ABW99_09590, ABW99_17010.
(27) (3R)-3-Hydroxypalmitoyl-[acyl-carrier protein] => trans-Hexadec-2-enoyl-[acp]. (3R)-3-Hydroxypalmitoyl-[acyl-carrier protein] <=> trans-Hexadec-2-enoyl-[acp] + H2O (R04544, EC 4.2.1.59). Catalysed by 3-hydroxyacyl-[acyl-carrier-protein] dehydratase: ABW99_06385, ABW99_08300.
(28) trans-Hexadec-2-enoyl-[acp] => Hexadecanoyl-[acp]. Hexadecanoyl-[acp] + NAD+ <=> trans-Hexadec-2-enoyl-[acp] + NADH + H+ (R04969, EC 1.3.1.9). Catalysed by enoyl-[acyl-carrier protein] reductase I: ABW99_09925. Alternatively: Hexadecanoyl-[acp] + NADP+ <=> trans-Hexadec-2-enoyl-[acp] + NADPH + H+ (R04970, EC 1.3.1.10). Catalysed by enoyl-[acyl-carrier protein] reductase I: ABW99_09925.

[Reaction sequence 2]
(1) Palmitoyl-CoA => trans-Hexadec-2-enoyl-CoA. Palmitoyl-CoA + FAD <=> trans-Hexadec-2-enoyl-CoA + FADH2 (R01279, EC 1.3.8.7). Catalysed by acyl-CoA dehydrogenase: ABW99_02775, ABW99_04040, ABW99_06200, ABW99_18555.
(2) trans-Hexadec-2-enoyl-CoA <=> (S)-3-Hydroxyhexadecanoyl-CoA. (S)-3-Hydroxyhexadecanoyl-CoA <=> trans-Hexadec-2-enoyl-CoA + H2O (R04738, EC 4.2.1.17). Catalysed by enoyl-CoA hydratase: ABW99_04275, ABW99_18775.
(3) (S)-3-Hydroxyhexadecanoyl-CoA <=> 3-Oxopalmitoyl-CoA. (S)-3-Hydroxyhexadecanoyl-CoA + NAD+ <=> 3-Oxopalmitoyl-CoA + NADH + H+ (R04737, EC 1.1.1.35). Catalysed by 3-hydroxyacyl-CoA dehydrogenase: ABW99_06320, ABW99_13810.
(4) 3-Oxopalmitoyl-CoA <=> Tetradecanoyl-CoA + Acetyl-CoA. Tetradecanoyl-CoA + Acetyl-CoA <=> CoA + 3-Oxopalmitoyl-CoA (R03991, EC 2.3.1.16). Catalysed by acetyl-CoA acyltransferase: ABW99_06330, ABW99_13805.
(5) Tetradecanoyl-CoA => trans-Tetradec-2-enoyl-CoA. Tetradecanoyl-CoA + FAD <=> trans-Tetradec-2-enoyl-CoA + FADH2 (R03990, EC 1.3.8.7). Catalysed by acyl-CoA dehydrogenase: ABW99_02775, ABW99_04040, ABW99_06200, ABW99_18555.
(6) trans-Tetradec-2-enoyl-CoA <=> (S)-3-Hydroxytetradecanoyl-CoA. (S)-3-Hydroxytetradecanoyl-CoA <=> trans-Tetradec-2-enoyl-CoA + H2O (R04740, EC 4.2.1.17). Catalysed by enoyl-CoA hydratase: ABW99_04275, ABW99_18775.
(7) (S)-3-Hydroxytetradecanoyl-CoA <=> 3-Oxotetradecanoyl-CoA. (S)-3-Hydroxytetradecanoyl-CoA + NAD+ <=> 3-Oxotetradecanoyl-CoA + NADH (R04739, EC 1.1.1.35). Catalysed by 3-hydroxyacyl-CoA dehydrogenase: ABW99_06320, ABW99_13810.
(8) 3-Oxotetradecanoyl-CoA <=> Lauroyl-CoA + Acetyl-CoA. Lauroyl-CoA + Acetyl-CoA <=> CoA + 3-Oxotetradecanoyl-CoA (R03858, EC 2.3.1.16). Catalysed by acetyl-CoA acyltransferase: ABW99_06330, ABW99_13805.
(9) Lauroyl-CoA => 2-trans-Dodecenoyl-CoA. Lauroyl-CoA + FAD <=> 2-trans-Dodecenoyl-CoA + FADH2 (R03857, EC 1.3.8.7). Catalysed by acyl-CoA dehydrogenase: ABW99_02775, ABW99_04040, ABW99_06200, ABW99_18555.
(10) 2-trans-Dodecenoyl-CoA <=> (S)-3-Hydroxydodecanoyl-CoA. (S)-3-Hydroxydodecanoyl-CoA <=> 2-trans-Dodecenoyl-CoA + H2O (R04170, EC 4.2.1.17). Catalysed by enoyl-CoA hydratase: ABW99_04275, ABW99_18775.
(11) (S)-3-Hydroxydodecanoyl-CoA <=> 3-Oxododecanoyl-CoA. (S)-3-Hydroxydodecanoyl-CoA + NAD+ <=> 3-Oxododecanoyl-CoA + NADH + H+ (R04741, EC 1.1.1.35). Catalysed by 3-hydroxyacyl-CoA dehydrogenase: ABW99_06320, ABW99_13810.
(12) 3-Oxododecanoyl-CoA <=> Decanoyl-CoA + Acetyl-CoA. Decanoyl-CoA + Acetyl-CoA <=> CoA + 3-Oxododecanoyl-CoA (R04742, EC 2.3.1.16). Catalysed by acetyl-CoA acyltransferase: ABW99_06330, ABW99_13805.
(13) Decanoyl-CoA => trans-Dec-2-enoyl-CoA. Decanoyl-CoA + FAD <=> trans-Dec-2-enoyl-CoA + FADH2 (R04754, EC 1.3.8.7). Catalysed by acyl-CoA dehydrogenase: ABW99_02775, ABW99_04040, ABW99_06200, ABW99_18555.
(14) trans-Dec-2-enoyl-CoA <=> (S)-Hydroxydecanoyl-CoA. (S)-Hydroxydecanoyl-CoA <=> trans-Dec-2-enoyl-CoA + H2O (R04744, EC 4.2.1.17). Catalysed by enoyl-CoA hydratase: ABW99_04275, ABW99_18775.
(15) (S)-Hydroxydecanoyl-CoA <=> 3-Oxodecanoyl-CoA. (S)-Hydroxydecanoyl-CoA + NAD+ <=> 3-Oxodecanoyl-CoA + NADH + H+ (R04743, EC 1.1.1.35). Catalysed by 3-hydroxyacyl-CoA dehydrogenase: ABW99_06320, ABW99_13810.
(16) 3-Oxodecanoyl-CoA <=> Octanoyl-CoA + Acetyl-CoA. Octanoyl-CoA + Acetyl-CoA <=> CoA + 3-Oxodecanoyl-CoA (R03778, EC 2.3.1.16). Catalysed by acetyl-CoA acyltransferase: ABW99_06330, ABW99_13805.
(17) Octanoyl-CoA => trans-Oct-2-enoyl-CoA. Octanoyl-CoA + FAD <=> trans-Oct-2-enoyl-CoA + FADH2 (R03777, EC 1.3.8.7). Catalysed by acyl-CoA dehydrogenase: ABW99_02775, ABW99_04040, ABW99_06200, ABW99_18555.
(18) trans-Oct-2-enoyl-CoA <=> (S)-3-Hydroxyoctanoyl-CoA. (S)-3-Hydroxyoctanoyl-CoA <=> trans-Oct-2-enoyl-CoA + H2O (R04746, EC 4.2.1.17). Catalysed by enoyl-CoA hydratase: ABW99_04275, ABW99_18775.
(19) (S)-3-Hydroxyoctanoyl-CoA <=> 3-Oxooctanoyl-CoA. (S)-3-Hydroxyoctanoyl-CoA + NAD+ <=> 3-Oxooctanoyl-CoA + NADH + H+ (R04745, EC 1.1.1.35). Catalysed by 3-hydroxyacyl-CoA dehydrogenase: ABW99_06320, ABW99_13810.
(20) 3-Oxooctanoyl-CoA <=> Hexanoyl-CoA + Acetyl-CoA. Hexanoyl-CoA + Acetyl-CoA <=> CoA + 3-Oxooctanoyl-CoA (R04747, EC 2.3.1.16). Catalysed by acetyl-CoA acyltransferase: ABW99_06330, ABW99_13805.
(21) Hexanoyl-CoA => trans-Hex-2-enoyl-CoA. Hexanoyl-CoA + FAD <=> trans-Hex-2-enoyl-CoA + FADH2 (R04751, EC 1.3.8.1, 1.3.8.7). Catalysed by butyryl-CoA dehydrogenase: ABW99_14880; acyl-CoA dehydrogenase: ABW99_02775, ABW99_04040, ABW99_06200, ABW99_18555.
(22) trans-Hex-2-enoyl-CoA <=> (S)-Hydroxyhexanoyl-CoA. (S)-Hydroxyhexanoyl-CoA <=> trans-Hex-2-enoyl-CoA + H2O (R04749, EC 4.2.1.17). Catalysed by enoyl-CoA hydratase: ABW99_04275, ABW99_18775.
(23) (S)-Hydroxyhexanoyl-CoA <=> 3-Oxohexanoyl-CoA. (S)-Hydroxyhexanoyl-CoA + NAD+ <=> 3-Oxohexanoyl-CoA + NADH + H+ (R04748, EC 1.1.1.35). Catalysed by 3-hydroxyacyl-CoA dehydrogenase: ABW99_06320, ABW99_13810.
(24) 3-Oxohexanoyl-CoA <=> Butanoyl-CoA + Acetyl-CoA. Acetyl-CoA + Butanoyl-CoA <=> CoA + 3-Oxohexanoyl-CoA (R01177, EC 2.3.1.16, 2.3.1.9). Catalysed by acetyl-CoA C-acetyltransferase: ABW99_01255, ABW99_03770, ABW99_03795, ABW99_04050, ABW99_04305, ABW99_14875; acetyl-CoA acyltransferase: ABW99_06330, ABW99_13805.
(25) Butanoyl-CoA <=> Crotonoyl-CoA. Butanoyl-CoA + FAD <=> FADH2 + Crotonoyl-CoA (R01175, EC 1.3.8.1, 1.3.8.7). Catalysed by butyryl-CoA dehydrogenase: ABW99_14880; acyl-CoA dehydrogenase: ABW99_02775, ABW99_04040, ABW99_06200, ABW99_18555.
(26) Crotonoyl-CoA <=> (S)-3-Hydroxybutanoyl-CoA. (S)-3-Hydroxybutanoyl-CoA <=> Crotonoyl-CoA + H2O (R03026, EC 4.2.1.17). Catalysed by enoyl-CoA hydratase: ABW99_04275, ABW99_18775.
(27) (S)-3-Hydroxybutanoyl-CoA <=> Acetoacetyl-CoA. (S)-3-Hydroxybutanoyl-CoA + NAD+ <=> Acetoacetyl-CoA + NADH + H+ (R01975, EC 1.1.1.35). Catalysed by 3-hydroxyacyl-CoA dehydrogenase: ABW99_06320, ABW99_13810.
(28) Acetoacetyl-CoA <=> Acetyl-CoA. 2 Acetyl-CoA <=> CoA + Acetoacetyl-CoA (R00238, EC 2.3.1.16, 2.3.1.9). Catalysed by acetyl-CoA C-acetyltransferase: ABW99_01255, ABW99_03770, ABW99_03795, ABW99_04050, ABW99_04305, ABW99_14875; acetyl-CoA acyltransferase: ABW99_06330, ABW99_13805.

[Reaction sequence 3 (genes listed for only part of it)]
(1) Acetyl-CoA => Malonyl-CoA. ATP + Acetyl-CoA + HCO3- <=> ADP + Orthophosphate + Malonyl-CoA (R00742, EC 6.4.1.2). Catalysed by acetyl-CoA carboxylase, biotin carboxylase subunit: ABW99_05970, ABW99_19095; acetyl-CoA carboxylase carboxyl transferase subunit alpha: ABW99_10005; acetyl-CoA carboxylase carboxyl transferase subunit beta: ABW99_10095; acetyl-CoA carboxylase biotin carboxyl carrier protein: ABW99_05965, ABW99_19100.
(2) Malonyl-CoA => Malonyl-[acyl-carrier protein]. Malonyl-CoA + Acyl-carrier protein <=> CoA + Malonyl-[acyl-carrier protein] (R01626, EC 2.3.1.39). Catalysed by [acyl-carrier-protein] S-malonyltransferase: ABW99_12755.
(3) From the substrate of step 1: Acetyl-CoA => Acetyl-[acyl-carrier protein]. Reaction R01624. No gene is listed for this step.
(4) Acetyl-[acyl-carrier protein] + Malonyl-[acyl-carrier protein] => Acetoacetyl-[acp]. Reaction R04355 (ABW99_06390, ABW99_12740), as in step 1 of reaction sequence 1.
* Alternative to steps 3-4: Acetyl-CoA + Malonyl-[acyl-carrier protein] => Acetoacetyl-[acp]. Acetyl-CoA + Malonyl-[acyl-carrier protein] <=> Acetoacetyl-[acp] + CoA + CO2 (R10707, EC 2.3.1.180). Catalysed by 3-oxoacyl-[acyl-carrier-protein] synthase III: ABW99_12760.

[Further reactions]
* Hexadecanoic acid => Palmitoyl-CoA. ATP + Hexadecanoic acid + CoA <=> AMP + Palmitoyl-CoA + Diphosphate (R01280, EC 6.2.1.3). Catalysed by long-chain-fatty-acid---CoA ligase: ABW99_19510, ABW99_20595.
* Hexadecanoyl-[acp] => 3-Oxostearoyl-[acp]. Hexadecanoyl-[acp] + Malonyl-[acyl-carrier protein] <=> 3-Oxostearoyl-[acp] + Acyl-carrier protein + CO2 (R07762, EC 2.3.1.179, 2.3.1.41). Catalysed by 3-oxoacyl-[acyl-carrier-protein] synthase I: ABW99_06390; 3-oxoacyl-[acyl-carrier-protein] synthase II: ABW99_12740.
* 3-Oxostearoyl-[acp] => (3R)-3-Hydroxyoctadecanoyl-[acyl-carrier protein]. 3-Oxostearoyl-[acp] + NADPH + H+ <=> (3R)-3-Hydroxyoctadecanoyl-[acyl-carrier protein] + NADP+ (R07763, EC 1.1.1.100). Catalysed by 3-oxoacyl-[acyl-carrier protein] reductase: ABW99_01190, fabG, ABW99_06405, ABW99_06535, ABW99_09590, ABW99_17010.
* (3R)-3-Hydroxyoctadecanoyl-[acyl-carrier protein] => (2E)-Octadecenoyl-[acp]. (3R)-3-Hydroxyoctadecanoyl-[acyl-carrier protein] <=> (2E)-Octadecenoyl-[acp] + H2O (R07764, EC 2.3.1.-, 4.2.1.-). Catalysed by 3-hydroxyacyl-[acyl-carrier-protein] dehydratase: ABW99_06385, ABW99_08300.
* (2E)-Octadecenoyl-[acp] => Octadecanoyl-[acyl-carrier protein]. (2E)-Octadecenoyl-[acp] + NADH + H+ <=> Octadecanoyl-[acyl-carrier protein] + NAD+ (R07765, EC 1.3.1.9). Catalysed by enoyl-[acyl-carrier protein] reductase I: ABW99_09925.
* Links Stearoyl-CoA and Oleoyl-CoA. Stearoyl-CoA + 2 Ferrocytochrome b5 + Oxygen + 2 H+ <=> Oleoyl-CoA + 2 Ferricytochrome b5 + 2 H2O (R02222, EC 1.14.19.1). Catalysed by stearoyl-CoA desaturase (Delta-9 desaturase): ABW99_19710.

This pathway is Fatty acid metabolism - Pandoraea thiooxydans.
KEGG pathway ptx01212
Class: Pathway map

[Modules complete in this genome]
* beta-Oxidation, acyl-CoA synthesis (M00086)
* Fatty acid biosynthesis, initiation (M00082)
* Fatty acid biosynthesis, elongation (M00083)
* beta-Oxidation (M00087)

[Related pathways]
* Citrate cycle (TCA cycle)
